gaz_fluxes_update (AzizBenA/iABA974_SoF1_GEM): Folate Metabolism
Organism: an organism or community that the file does not name
12 reactions and 18 genes.
The model file names no subsystems; reactions are grouped by the subsystem or pathway that their identifiers have in BiGG, VMH, KEGG or MetaCyc, so a group may be only a fragment of its pathway.

reaction | equation | compartment | EC | gene rule | PMID
FOLR2: Folate reductase | Folate + NADPH + H+ -> 7,8-Dihydrofolate + NADP+ | cytosol | 1.5.1.3 | AAFOLC_06030 | -
GCALDD: Glycolaldehyde dehydrogenase | Glycolaldehyde + H2O + NAD+ -> Glycolate + 2 H+ + NADH | cytosol | 1.2.1.21 | AAFOLC_02270 or AAFOLC_08760 or AAFOLC_10255 or AAFOLC_16740 or AAFOLC_17480 | -
HPPK: 2-amino-4-hydroxy-6-hydroxymethyldihydropteridine diphosphokinase | 2 Amino 4 hydroxy 6 hydroxymethyl 7 8 dihydropteridine + ATP -> 2 Amino 4 hydroxy 6 hydroxymethyl 7 8 dihydropteridine diphosphate + AMP + H+ | cytosol | - | AAFOLC_09005 | -
FOLD3: Dihydropteroate synthase | 2 Amino 4 hydroxy 6 hydroxymethyl 7 8 dihydropteridine diphosphate + 4-Aminobenzoate -> Dihydropteroate + Diphosphate | cytosol | 2.5.1.15 | - | -
FOMETRi: Aminomethyltransferase | 5-Formyltetrahydrofolate + H+ -> H2O + 5,10-Methenyltetrahydrofolate | cytosol | 2.1.2.10 | AAFOLC_02450 | -
MTHFC: Methenyltetrahydrofolate cyclohydrolase | H2O + 5,10-Methenyltetrahydrofolate <-> 10-Formyltetrahydrofolate + H+ | cytosol | 1.5.1.15, 3.5.4.9 | AAFOLC_16160 or AAFOLC_19425 | -
FTHFD: Formyltetrahydrofolate deformylase | 10-Formyltetrahydrofolate + H2O -> Formate + H+ + 5,6,7,8-Tetrahydrofolate | cytosol | 3.5.1.10 | AAFOLC_08450 | -
FTHFLi: Formate-tetrahydrofolate ligase | ATP + Formate + 5,6,7,8-Tetrahydrofolate -> 10-Formyltetrahydrofolate + ADP + Phosphate | cytosol | 6.3.4.3 | AAFOLC_19425 | -
GLYCL: Glycine Cleavage System | Glycine + NAD+ + 5,6,7,8-Tetrahydrofolate -> CO2 + 5,10-Methylenetetrahydrofolate + NADH + Ammonium | cytosol | 1.4.4.2, 1.8.1.4, 2.1.2.10 | AAFOLC_02455 or (AAFOLC_02010 and AAFOLC_02455) or (AAFOLC_02450 and AAFOLC_02455) or (AAFOLC_02010 and AAFOLC_02455 and AAFOLC_07690) or (AAFOLC_02465 and AAFOLC_02470 and AAFOLC_07690) or (AAFOLC_02455 and AAFOLC_02465 and AAFOLC_02470 and AAFOLC_07690) | -
MTHFD: Methylenetetrahydrofolate dehydrogenase (NADP) | 5,10-Methylenetetrahydrofolate + NADP+ <-> 5,10-Methenyltetrahydrofolate + NADPH | cytosol | 1.5.1.5 | AAFOLC_16160 | -
THFAT: Tetrahydrofolate aminomethyltransferase | H2O + 5,10-Methenyltetrahydrofolate -> 5-Formyltetrahydrofolate + H+ | cytosol | 2.1.2.10 | AAFOLC_15865 | -
MTHFR2: 5,10-methylenetetrahydrofolate reductase (NADH) | 2 H+ + 5,10-Methylenetetrahydrofolate + NADH -> 5-Methyltetrahydrofolate + NAD+ | cytosol | 1.5.1.20 | AAFOLC_05690 | -

Genes: AAFOLC_06030, AAFOLC_02450, AAFOLC_08450, AAFOLC_19425, AAFOLC_02270, AAFOLC_08760, AAFOLC_10255, AAFOLC_16740, AAFOLC_17480, AAFOLC_02455, AAFOLC_02010, AAFOLC_07690, AAFOLC_02465, AAFOLC_02470, AAFOLC_09005, AAFOLC_16160, AAFOLC_05690, AAFOLC_15865